Cardiolipin Biosynthesis CL(i-14:0/i-16:0/i-13:0/i-21:0) (SMP0063096, PW064055)

Organism: Homo sapiens
Category: Disease

Description
Cardiolipin (CL) is an important component of the inner mitochondrial membrane where it constitutes about 20% of the total lipid composition. It is essential for the optimal function of numerous enzymes that are involved in mitochondrial energy metabolism. (Wikipedia) Cardiolipin biosynthesis occurs mainly in the mitochondria, but there also exists an alternative synthesis route for CDP-diacylglycerol that takes place in the endoplasmic reticulum. This second route may supplement this pathway. All membrane-localized enzymes are coloured dark green in the image. First, dihydroxyacetone phosphate (or glycerone phosphate) from glycolysis is used by the cytosolic enzyme glycerol-3-phosphate dehydrogenase [NAD(+)] to synthesize sn-glycerol 3-phosphate. Second, the mitochondrial outer membrane enzyme glycerol-3-phosphate acyltransferase esterifies an acyl-group to the sn-1 position of sn-glycerol 3-phosphate to form 1-acyl-sn-glycerol 3-phosphate (lysophosphatidic acid or LPA). Third, the enzyme 1-acyl-sn-glycerol-3-phosphate acyltransferase converts LPA into phosphatidic acid (PA or 1,2-diacyl-sn-glycerol 3-phosphate) by esterifying an acyl-group to the sn-2 position of the glycerol backbone. PA is then transferred to the inner mitochondrial membrane to continue cardiolipin synthesis. Fourth, magnesium-dependent phosphatidate cytidylyltransferase catalyzes the conversion of PA into CDP-diacylglycerol. Fifth, CDP-diacylglycerol--glycerol-3-phosphate 3-phosphatidyltransferase synthesizes phosphatidylglycerophosphate (PGP). Sixth, phosphatidylglycerophosphatase and protein-tyrosine phosphatase dephosphorylates PGP to form phosphatidylglycerol (PG). Last, cardiolipin synthase catalyzes the synthesis of cardiolipin by transferring a phosphatidyl group from a second CDP-diacylglycerol to PG. It requires a divalent metal cation cofactor. Newly synthesized cardiolipins undergo remodeling, a process carried out by the enzyme tafazzin. A mutated tafazzin gene disrupts this post-synthetic remodeling and causes Barth syndrome (BTHS), an X-linked human disease (PMID: 16973164). BTHS patients seem to lack acyl specificity and consequently, many potential cardiolipin species can exist (PMID: 16226238).

Proteins
Phosphatidate cytidylyltransferase 2 (CDS2, O95674); Cardiolipin synthase (CRLS1, Q9UJA2); CDP-diacylglycerol--glycerol-3-phosphate 3-phosphatidyltransferase, mitochondrial (PGS1, Q32NB8); Glycerol-3-phosphate acyltransferase 1, mitochondrial (GPAM, Q9HCL2); Glycerol-3-phosphate dehydrogenase [NAD(+)], cytoplasmic (GPD1, P21695); Phosphatidylglycerophosphatase and protein-tyrosine phosphatase 1 (PTPMT1, Q8WUK0); 1-acyl-sn-glycerol-3-phosphate acyltransferase epsilon (AGPAT5, Q9NUQ2)

Metabolites
CDP-DG(i-13:0/i-21:0); CDP-DG(i-14:0/i-16:0); CL(i-14:0/i-16:0/i-13:0/i-21:0); Coenzyme A; Cytidine monophosphate; Cytidine triphosphate; Dihydroxyacetone phosphate; Glycerol 3-phosphate; Hydrogen Ion; Isohexadecanoyl-CoA; Isotetradecanoyl-CoA; LPA(i-14:0/0:0); NAD; NADH; PA(i-14:0/i-16:0); PG(i-14:0/i-16:0); PGP(i-14:0/i-16:0); Phosphate; Pyrophosphate; Water

Reactions and transport
1. NADH + Dihydroxyacetone phosphate + Hydrogen Ion => NAD + Glycerol 3-phosphate; catalyst: Glycerol-3-phosphate dehydrogenase [NAD(+)], cytoplasmic (GPD1)
2. Isotetradecanoyl-CoA + Glycerol 3-phosphate => Coenzyme A + LPA(i-14:0/0:0); catalyst: Glycerol-3-phosphate acyltransferase 1, mitochondrial (GPAM)
3. LPA(i-14:0/0:0) + Isohexadecanoyl-CoA => Coenzyme A + PA(i-14:0/i-16:0); catalyst: 1-acyl-sn-glycerol-3-phosphate acyltransferase epsilon (AGPAT5)
4. Cytidine triphosphate + PA(i-14:0/i-16:0) => CDP-DG(i-14:0/i-16:0) + Pyrophosphate; catalyst: Phosphatidate cytidylyltransferase 2 (CDS2); EC 2.7.7.41
5. CDP-DG(i-14:0/i-16:0) + Glycerol 3-phosphate => Cytidine monophosphate + PGP(i-14:0/i-16:0); catalyst: CDP-diacylglycerol--glycerol-3-phosphate 3-phosphatidyltransferase, mitochondrial (PGS1); EC 2.7.8.5
6. Water + PGP(i-14:0/i-16:0) => PG(i-14:0/i-16:0) + Phosphate; catalyst: Phosphatidylglycerophosphatase and protein-tyrosine phosphatase 1 (PTPMT1)
7. CDP-DG(i-13:0/i-21:0) + PG(i-14:0/i-16:0) => Cytidine monophosphate + CL(i-14:0/i-16:0/i-13:0/i-21:0); catalyst: Cardiolipin synthase (CRLS1)

Linked pathways
Glycolysis via Dihydroxyacetone phosphate

References
PMID 16678169, PMID 21173190, PMID 22409430, PMID 18238778, PMID 16460752, PMID 24549054, PMID 7772607, PMID 14702039, PMID 17974005